AGORA2 Salmonella enterica subsp enterica serovar Newport str CVM 19567: NAD metabolism
Organism: Salmonella enterica subsp enterica serovar Newport str CVM 19567
19 reactions and 30 genes.

1. L-aspartate oxidase, EC 1.4.3.16
   L-aspartate + Water + O2 → Hydrogen peroxide + Ammonium + Oxaloacetate  (cytosol)
   Genes: WP_000989165.1 or SEEN567_RS38920
   MetaNetX MNXR81763

2. L-aspartate oxidase, EC 1.4.3.16
   L-aspartate + Fumarate → proton + Iminoaspartate + Succinate  (cytosol)

3. quinolinate synthase, EC 4.1.99.-
   Dihydroxyacetone phosphate + Iminoaspartate → 2 Water + hydrogenphosphate + quinolinate(2-)  (cytosol)
   Genes: 796735.3.3153.peg
   MetaNetX MNXR84092

4. Nicotinate-Nucleotide Diphosphorylase (Carboxylating), EC 2.4.2.19
   2 proton + 5-Phospho-alpha-D-ribose 1-diphosphate + quinolinate(2-) → Carbon dioxide + Nicotinate D-ribonucleotide + Diphosphate  (cytosol)
   Genes: 796735.3.622.peg
   Rhea 12736; KEGG R03348; MetaNetX MNXR101980

5. Nicotinate-Nucleotide Adenylyltransferase, EC 2.7.7.1, 2.7.7.18
   ATP + proton + Nicotinate D-ribonucleotide → Deamino-NAD+ + Diphosphate  (cytosol)
   Genes: 796735.3.3530.peg
   Rhea 22863; KEGG R03005; MetaNetX MNXR101978

6. NAD synthase (nh3), EC 6.3.1.5, 6.3.5.1
   ATP + Deamino-NAD+ + Ammonium → AMP + proton + Nicotinamide adenine dinucleotide + Diphosphate  (cytosol)
   Genes: 796735.3.2654.peg
   Rhea 21191; KEGG R00189; MetaNetX MNXR101897

7. NAD Synthase (Glutamine-Hydrolysing), EC 6.3.5.1
   ATP + Deamino-NAD+ + L-glutamine + Water → AMP + L-glutamate + proton + Nicotinamide adenine dinucleotide + Diphosphate  (cytosol)
   Genes: WP_000970057.1
   Rhea 24387; KEGG R00257; MetaNetX MNXR97678

8. Nicotinate-nucleotide dimethylbenzimidazole phosphoribosyltransferase, EC 2.4.2.21
   5,6-Dimethylbenzimidazole + Nicotinate D-ribonucleotide → N1-(5-Phospho-alpha-D-ribosyl)-5,6-dimethylbenzimidazole + proton + Nicotinate  (cytosol)
   Genes: SEEN567_RS27685 or WP_001193977.1
   MetaNetX MNXR3837

9. NAPRTase, EC 2.4.2.11
   proton + Nicotinate + 5-Phospho-alpha-D-ribose 1-diphosphate → Nicotinate D-ribonucleotide + Diphosphate  (cytosol)
   Genes: WP_000191406.1 or SEEN567_RS34335
   MetaNetX MNXR101910

10. Nicotinate D-Ribonucleotide Phosphohydrolase, EC 3.1.3.-, 3.1.3.5
   Water + Nicotinate D-ribonucleotide → Nicotinate D-ribonucleoside + hydrogenphosphate  (cytosol)
   Genes: SEEN567_RS25790 or SEEN567_RS43935 or SEEN567_RS40725
   Rhea 30938; KEGG R03346; MetaNetX MNXR102027

11. nucleotide phosphatase, EC 2.4.2.1
   proton + Nicotinate + alpha-D-Ribose 1-phosphate ⇌ Nicotinate D-ribonucleoside + hydrogenphosphate  (cytosol)
   Genes: SEEN567_RS25485 or (WP_001119762.1 or WP_000224864.1)
   MetaNetX MNXR3856

12. L-aspartate oxidase, EC 1.4.3.16
   L-aspartate + O2 → Hydrogen peroxide + proton + Iminoaspartate  (cytosol)
   Genes: 796735.3.3300.peg
   MetaNetX MNXR81767

13. NAD Kinase, EC 2.7.1.23
   ATP + Nicotinamide adenine dinucleotide → ADP + proton + Nicotinamide adenine dinucleotide phosphate  (cytosol)
   Genes: SEEN567_RS32750 or SEEN567_RS45780
   Rhea 18632; KEGG R00104; MetaNetX MNXR101882

14. NAD kinase (dTTP), EC 2.7.1.23
   dTTP + Nicotinamide adenine dinucleotide → dTDP + proton + Nicotinamide adenine dinucleotide phosphate  (cytosol)
   Genes: SEEN567_RS45780 or SEEN567_RS32750
   MetaNetX MNXR94325

15. nicotinamide-nucleotide adenylyltransferase, EC 2.7.7.1, 2.7.7.18
   ATP + proton + NMN → Nicotinamide adenine dinucleotide + Diphosphate  (cytosol)
   Genes: SEEN567_RS25535 or WP_000040079.1 or SEEN567_RS40010
   Rhea 21363; KEGG R00137; MetaNetX MNXR95841

16. NMN phosphatase, EC 3.1.3.2
   ADP + proton + NMN → ATP + N-Ribosylnicotinamide  (cytosol)
   Genes: SEEN567_RS25535 or SEEN567_RS25845
   MetaNetX MNXR4644

17. Purine-Nucleoside Phosphorylase, EC 2.4.2.-, 2.4.2.1
   hydrogenphosphate + N-Ribosylnicotinamide ⇌ proton + Nicotinamide + alpha-D-Ribose 1-phosphate  (cytosol)
   Genes: SEEN567_RS25485 or (WP_001119762.1 or WP_000224864.1)
   KEGG R02294; MetaNetX MNXR103048

18. nicotinamidase, EC 3.5.1.19
   Water + Nicotinamide → Nicotinate + Ammonium  (cytosol)
   Genes: SEEN567_RS35780
   MetaNetX MNXR83458

19. NAD(P) transhydrogenase (B-specific), EC 1.6.1.1
   Nicotinamide adenine dinucleotide + Nicotinamide adenine dinucleotide phosphate - reduced ⇌ Nicotinamide adenine dinucleotide - reduced + Nicotinamide adenine dinucleotide phosphate  (cytosol)
   Genes: (SEEN567_RS43835 or WP_001120789.1) or SEEN567_RS38690 or (SEEN567_RS38695 or WP_000014056.1)
   MetaNetX MNXR3771

Genes: WP_000989165.1, SEEN567_RS38920, 796735.3.3300.peg, SEEN567_RS32750, SEEN567_RS45780, 796735.3.2654.peg, WP_000970057.1, WP_000191406.1, SEEN567_RS34335, SEEN567_RS25535, WP_000040079.1, SEEN567_RS40010, SEEN567_RS25845, SEEN567_RS35780, 796735.3.3530.peg, SEEN567_RS27685, WP_001193977.1, 796735.3.622.peg, SEEN567_RS25485, WP_001119762.1, WP_000224864.1, SEEN567_RS25790, SEEN567_RS43935, SEEN567_RS40725, 796735.3.3153.peg, SEEN567_RS43835, WP_001120789.1, SEEN567_RS38690, SEEN567_RS38695, WP_000014056.1